Butanoate metabolism in Streptococcus agalactiae LMG 15085
Subsystem of AGORA2 Streptococcus agalactiae LMG 15085, a genome-scale metabolic model of Streptococcus agalactiae LMG 15085, version 2.01. It holds 5 reactions and 10 genes.

reaction | equation | compartment | EC | gene rule | PMID
acetolactate decarboxylase | (S)-2-Acetolactate + H+ -> (R)-Acetoin + CO2 | cytosol | 4.1.1.5 | SAG0084_RS115270 or WP_000005481.1 | -
acetoin dehydrogenase complex | (R)-Acetoin + CoA + NAD+ <-> Acetaldehyde + Acetyl-CoA + H+ + NADH | cytosol | 2.3.1.190 | SAG0084_RS119070 and SAG0084_RS119065 and SAG0084_RS119060 and SAG0084_RS119055 | -
R R butanediol dehydrogenase | R R 2 3 Butanediol + NAD+ <-> (R)-Acetoin + H+ + NADH | cytosol | 1.1.1.4 | SAG0084_RS118905 | -
acetoacetyl-CoA reductase reversible | Acetoacetyl-CoA + H+ + NADPH -> (S)-3-hydroxybutanoyl-CoA(4-) + NADP+ | cytosol | - | (WP_000153121.1 or SAG0084_RS113055) or (WP_000153121.1 or SAG0084_RS113055) | -
succinate-semialdehyde dehydrogenase (NAD), reversible | H2O + NAD+ + Succinic semialdehyde <-> 2 H+ + NADH + Succinate | cytosol | 1.2.1.16, 1.2.1.24 | SAG0084_RS110845 | -